One subsystem of Kineococcus radiotolerans SRS30216 SEED model (ModelSEED/ProjectNotebooks), a genome-scale metabolic model of Kineococcus radiotolerans SRS30216 = ATCC BAA-149: 5 reactions and 6 genes.

1. ATP:glycerol 3-phosphotransferase, EC 2.7.1.30
   ATP + Glycerol <=> ADP + Glycerol-3-phosphate  (cytosol)
   Genes: peg.1003

2. sn-Glycero-3-phosphoethanolamine glycerophosphohydrolase, EC 3.1.4.2
   H2O + Glycerophosphoethanolamine <=> Glycerol-3-phosphate + Aminoethanol  (cytosol)
   Genes: (peg.1241) or (peg.2103) or (peg.2938) or (peg.4055)

3. sn-Glycerol-3-phosphate:NADP+ 2-oxidoreductase, EC 1.1.1.94
   NADP + Glycerol-3-phosphate <=> NADPH + H+ + Glycerone-phosphate  (cytosol)
   Genes: peg.3924

4. sn-Glycerol-3-phosphate:NAD+ 2-oxidoreductase, EC 1.1.1.8
   NAD + Glycerol-3-phosphate <=> NADH + H+ + Glycerone-phosphate  (cytosol)
   Genes: peg.3924

5. sn-Glycero-3-phosphocholine glycerophosphohydrolase, EC 3.1.4.2
   H2O + Glycerophosphocholine <=> Glycerol-3-phosphate + Choline  (cytosol)
   Genes: (peg.1241) or (peg.2103) or (peg.2938) or (peg.4055)

Subsystem: Glycerol and Glycerol-3-phosphate Uptake and Utilization